One subsystem of CC (cumbof/muODE), a genome-scale metabolic model of an organism or community that the file does not name: 13 reactions and 2 genes.

- H2O + H+ + Adenosine → NH3 + Inosine in the cytosol. Adenosine aminohydrolase (EC 3.5.4.4), encoded by CP102277_1_2284.
- Phosphate + Inosine ⇌ Ribose 1-phosphate + HYXN in the cytosol. inosine:phosphate alpha-D-ribosyltransferase (EC 2.4.2.1), encoded by CP102277_1_2283.
- Phosphate + Deoxyinosine ⇌ HYXN + deoxyribose-1-phosphate in the cytosol. Deoxyinosine:orthophosphate ribosyltransferase (EC 2.4.2.1), encoded by CP102277_1_2283.
- Phosphate + Deoxyguanosine ⇌ Guanine + deoxyribose-1-phosphate in the cytosol. Deoxyguanosine:orthophosphate ribosyltransferase (EC 2.4.2.1), encoded by CP102277_1_2283.
- Phosphate + Guanosine ⇌ Ribose 1-phosphate + Guanine in the cytosol. guanosine:phosphate alpha-D-ribosyltransferase (EC 2.4.2.1), encoded by CP102277_1_2283.
- Phosphate + Adenosine ⇌ Adenine + Ribose 1-phosphate in the cytosol. Adenosine:phosphate alpha-D-ribosyltransferase (EC 2.4.2.1), encoded by CP102277_1_2283.
- Phosphate + Deoxyadenosine ⇌ Adenine + deoxyribose-1-phosphate in the cytosol. Deoxyadenosine:orthophosphate ribosyltransferase (EC 2.4.2.1), encoded by CP102277_1_2283.
- Phosphate + Deoxyuridine ⇌ Uracil + deoxyribose-1-phosphate in the cytosol. deoxyuridine:orthophosphate 2-deoxy-D-ribosyltransferase (EC 2.4.2.1), encoded by CP102277_1_2283.
- Phosphate + Nebularine ⇌ Ribose 1-phosphate + Purine in the cytosol. purine-nucleoside:phosphate ribosyltransferase (EC 2.4.2.1), encoded by CP102277_1_2283.
- Phosphate + N-Ribosylnicotinamide → H+ + Ribose 1-phosphate + Nicotinamide in the cytosol. N-Ribosylnicotinamide:orthophosphate ribosyltransferase (EC 2.4.2.1), encoded by CP102277_1_2283.
- Phosphate + Nicotinate D-ribonucleoside → H+ + Ribose 1-phosphate + Niacin in the cytosol. Nicotinate D-ribonucleoside:orthophosphate ribosyltransferase (EC 2.4.2.1), encoded by CP102277_1_2283.
- Phosphate + Xanthosine → Ribose 1-phosphate + XAN in the cytosol. Xanthosine:orthophosphate ribosyltransferase (EC 2.4.2.1), encoded by CP102277_1_2283.
- H2O + H+ + Deoxyadenosine → NH3 + Deoxyinosine in the cytosol. Deoxyadenosine aminohydrolase (EC 3.5.4.4), encoded by CP102277_1_2284.

Subsystem: adenosine nucleotides degradation II